One subsystem of AGORA2 Parabacteroides sp D25, a genome-scale metabolic model of Parabacteroides sp D25, version 2.01: 25 reactions and 33 genes.
Reactions are grouped by the subsystem they have in other AGORA2 strains.

1. Aldehyde Dehydrogenase (Acetaldehyde, NAD), EC 1.2.1.3, 1.2.1.5
   Acetaldehyde + H2O + NAD+ → Acetate + 2 H+ + NADH  (cytoplasm)
   Genes: HMPREF0999_RS03430
   Rhea 25297; KEGG R00710; MetaNetX MNXR95749

2. Acetyl Coenzyme A Synthetase, EC 6.2.1.1
   Acetate + ATP + CoA → Acetyl-CoA + AMP + Diphosphate  (cytoplasm)
   Rhea 23179; KEGG R00235; MetaNetX MNXR95413

3. pyruvate dehydrogenase (dihydrolipoamide) reversible, EC 2.3.1.12
   S-Acetyldihydrolipoamide + CoA ⇌ Acetyl-CoA + dihydrolipoamide  (cytoplasm)
   Genes: HMPREF0999_RS02090
   MetaNetX MNXR55828

4. pyruvate dehydrogenase (dihydrolipoamide dehydrogenase), EC 1.8.1.4
   dihydrolipoamide + NAD+ → H+ + lipoamide + NADH  (cytoplasm)
   Genes: HMPREF0999_RS06040 or HMPREF0999_RS02100 or HMPREF0999_RS01870
   MetaNetX MNXR55548

5. aldehyde dehydrogenase D glyceraldehyde NAD
   D-Glyceraldehyde + H2O + NAD+ → D-glycerate + 2 H+ + NADH  (cytoplasm)
   Genes: HMPREF0999_RS03430

6. Enolase, EC 4.2.1.11
   D-Glycerate 2-phosphate ⇌ H2O + Phosphoenolpyruvate  (cytoplasm)
   Genes: HMPREF0999_RS04920 or HMPREF0999_RS07325
   Rhea 10167; KEGG R00658; MetaNetX MNXR97932

7. Pyruvate Kinase, EC 2.7.1.40
   ADP + H+ + Phosphoenolpyruvate → ATP + Pyruvate  (cytoplasm)
   Genes: HMPREF0999_RS04370
   Rhea 18160; KEGG R00200; MetaNetX MNXR103371

8. Pyruvate,phosphate dikinase., EC 2.7.9.1
   ATP + phosphate + Pyruvate → AMP + H+ + Phosphoenolpyruvate + Diphosphate  (cytoplasm)
   Genes: HMPREF0999_RS10870
   MetaNetX MNXR4389

9. phosphoenolpyruvate synthase, EC 2.7.9.2
   ATP + H2O + Pyruvate → AMP + 2 H+ + Phosphoenolpyruvate + phosphate  (cytoplasm)
   Genes: HMPREF0999_RS13215
   MetaNetX MNXR4414

10. aldose 1-epimerase (glucose), reversible, EC 5.1.3.3
   beta D-glucose ⇌ D-glucose  (cytoplasm)
   Genes: HMPREF0999_RS01060 or HMPREF0999_RS13460
   MetaNetX MNXR93728

11. Hexokinase (D-Glucose:ATP), EC 2.7.1.1, 2.7.1.2
   ATP + D-glucose → ADP + D-Glucose 6-phosphate + H+  (cytoplasm)
   Genes: HMPREF0999_RS01240 or HMPREF0999_RS14285 or HMPREF0999_RS06790 or HMPREF0999_RS11940
   Rhea 17828; KEGG R00299; MetaNetX MNXR100612

12. alpha-D-Glucose 6-phosphate ketol-isomerase, EC 5.3.1.9
   D-Glucose 6-phosphate ⇌ beta-D-glucose 6-phosphate  (cytoplasm)
   Genes: HMPREF0999_RS17590
   MetaNetX MNXR69084

13. beta-D-Glucose 6-phosphate ketol-isomerase, EC 5.3.1.9
   beta-D-glucose 6-phosphate ⇌ D-Fructose 6-phosphate  (cytoplasm)
   Genes: HMPREF0999_RS17590
   MetaNetX MNXR82946

14. Phosphofructokinase, EC 2.7.1.11
   ATP + D-Fructose 6-phosphate → ADP + D-Fructose 1,6-bisphosphate + H+  (cytoplasm)
   Genes: HMPREF0999_RS13520 or HMPREF0999_RS21305 or HMPREF0999_RS18845
   MetaNetX MNXR102507

15. Fructose-Bisphosphate Aldolase, EC 4.1.2.13
   D-Fructose 1,6-bisphosphate ⇌ Dihydroxyacetone phosphate + Glyceraldehyde 3-phosphate  (cytoplasm)
   Genes: HMPREF0999_RS09465 or HMPREF0999_RS19795 or HMPREF0999_RS21285
   Rhea 14732; KEGG R01068; MetaNetX MNXR99459

16. Triose-Phosphate Isomerase, EC 5.3.1.1
   Dihydroxyacetone phosphate ⇌ Glyceraldehyde 3-phosphate  (cytoplasm)
   Genes: HMPREF0999_RS16350
   KEGG R01015; MetaNetX MNXR104918

17. Glyceraldehyde-3-Phosphate Dehydrogenase, EC 1.2.1.12, 1.2.1.59
   Glyceraldehyde 3-phosphate + NAD+ + phosphate ⇌ 3-Phospho-D-glyceroyl phosphate + H+ + NADH  (cytoplasm)
   Genes: HMPREF0999_RS18255
   Rhea 10303; KEGG R01061; MetaNetX MNXR100040

18. Phosphoglycerate Kinase, EC 2.7.2.3
   3-Phospho-D-glycerate + ATP ⇌ 3-Phospho-D-glyceroyl phosphate + ADP  (cytoplasm)
   Genes: HMPREF0999_RS02000
   Rhea 14804; KEGG R01512; MetaNetX MNXR102538

19. Fructose-Bisphosphatase, EC 3.1.3.11
   D-Fructose 1,6-bisphosphate + H2O → D-Fructose 6-phosphate + phosphate  (cytoplasm)
   Genes: HMPREF0999_RS13850
   MetaNetX MNXR99465

20. Glucose-6-Phosphate Isomerase, EC 5.3.1.9
   D-Glucose 6-phosphate ⇌ D-Fructose 6-phosphate  (cytoplasm)
   Genes: HMPREF0999_RS17590
   MetaNetX MNXR102535

21. phosphoglucomutase, EC 5.4.2.2
   beta D-Glucose 1-phosphate ⇌ beta-D-glucose 6-phosphate  (cytoplasm)
   Genes: HMPREF0999_RS17580
   MetaNetX MNXR6562

22. Phosphoglucomutase, EC 5.4.2.2, 5.4.2.5, 5.4.2.8
   D-Glucose 1-phosphate ⇌ D-Glucose 6-phosphate  (cytoplasm)
   Genes: HMPREF0999_RS08745
   KEGG R08639; MetaNetX MNXR102548

23. ATPD-glucose 6-phosphotransferase, EC 2.7.1.1
   ATP + beta D-glucose → ADP + beta-D-glucose 6-phosphate + H+  (cytoplasm)
   Genes: HMPREF0999_RS01240 or HMPREF0999_RS14285 or HMPREF0999_RS06790 or HMPREF0999_RS11940
   MetaNetX MNXR5673

24. Phosphofructokinase, EC 2.7.1.11
   ATP + D-Tagatose 6-phosphate → ADP + H+ + D-Tagatose 1,6-biphosphate  (cytoplasm)
   Genes: HMPREF0999_RS18845 or HMPREF0999_RS21305 or HMPREF0999_RS13520
   MetaNetX MNXR4173

25. Phosphoglycerate Mutase, EC 5.4.2.1, 5.4.2.11, 5.4.2.12
   D-Glycerate 2-phosphate ⇌ 3-Phospho-D-glycerate  (cytoplasm)
   Genes: HMPREF0999_RS21290 or HMPREF0999_RS16690 or HMPREF0999_RS01630 or HMPREF0999_RS16550
   Rhea 15904; KEGG R01518; MetaNetX MNXR102547

Subsystem: Glycolysis/gluconeogenesis